AGORA2 Escherichia coli KTE95: Tryptophan metabolism
Organism: Escherichia coli KTE95
18 reactions and 24 genes.

- 5-hydroxy-L-tryptophan + H+ → CO2 + Serotonin in the cytosol. 5-Hydroxy-L-Tryptophan Decarboxy-Lyase (EC 4.1.1.28), encoded by WGY_RS02400 or WP_001005578.1. MetaNetX MNXR95078.
- 5-hydroxykynurenine + H+ → 5-Hydroxykynurenamine + CO2 in the cytosol. 5-Hydroxykynurenamine Decarboxy-Lyase (EC 4.1.1.28), encoded by WGY_RS02400 or WP_001005578.1. MetaNetX MNXR279.
- 2 Acetyl-CoA ⇌ Acetoacetyl-CoA + CoA in the cytosol. Acetyl Coenzyme A C-Acetyltransferase (EC 2.3.1.9), encoded by (WGY_RS10890 or WP_000531924.1 or WGY_RS02955 or WP_000438702.1 or WGY_RS11460) or (WP_000786523.1 or WGY_RS07970 or WGY_RS10890 or WGY_RS11460 or WGY_RS02955 or WP_000656030.1). Rhea 21039; KEGG R00238; MetaNetX MNXR95194.
- chorismate + L-glutamine → anthranilate + L-glutamate + H+ + Pyruvate in the cytosol. anthranilate synthase (EC 4.1.3.27), encoded by (WGY_RS16370 and WGY_RS16375) or (WGY_RS21535 or WP_000052172.1). MetaNetX MNXR32743.
- anthranilate + 5-Phospho-alpha-D-ribose 1-diphosphate → Diphosphate + N-(5-Phospho-D-ribosyl)anthranilate in the cytosol. anthranilate phosphoribosyltransferase (EC 2.4.2.18), encoded by WGY_RS16375. MetaNetX MNXR68365.
- N-(5-Phospho-D-ribosyl)anthranilate ⇌ 1-(2-Carboxyphenylamino)-1-deoxy-D-ribulose 5-phosphate in the cytosol. phosphoribosylanthranilate isomerase (EC 5.3.1.24), encoded by WGY_RS16380. MetaNetX MNXR4422.
- 1-(2-Carboxyphenylamino)-1-deoxy-D-ribulose 5-phosphate + H+ → C-(3-Indolyl)-glycerol 3-phosphate + CO2 + H2O in the cytosol. indole-3-glycerol-phosphate synthase (EC 4.1.1.48), encoded by WGY_RS16380. MetaNetX MNXR3091.
- C-(3-Indolyl)-glycerol 3-phosphate + L-serine → Glyceraldehyde 3-phosphate + H2O + L-tryptophan in the cytosol. tryptophan synthase (indoleglycerol phosphate) (EC 4.2.1.20), encoded by (WGY_RS16385 and WGY_RS16390) or WGY_RS21370. MetaNetX MNXR7565.
- C-(3-Indolyl)-glycerol 3-phosphate ⇌ Glyceraldehyde 3-phosphate + Indole in the cytosol. (1S,2R)-1-C-(indol-3-yl)glycerol 3-phosphate (EC 4.2.1.20), encoded by (WGY_RS16390 and WGY_RS16385) or WGY_RS21370. MetaNetX MNXR9546.
- Indole + L-serine → H2O + L-tryptophan in the cytosol. tryptophan synthase (indole) (EC 4.2.1.122, 4.2.1.20), encoded by (WGY_RS16390 and WGY_RS16385) or WGY_RS21370.
- H+ + L-tryptophan → CO2 + Tryptamine in the cytosol. L-Tryptophan Decarboxy-Lyase (EC 4.1.1.28), encoded by WGY_RS02400 or WP_001005578.1. Rhea 30342; KEGG R00685; MetaNetX MNXR101250.
- O2 + L-tryptophan → CO2 + H2O + Indole-3-acetamide in the cytosol. Tryptophan 2-monooxygenase (EC 1.13.12.3), no gene assigned. MetaNetX MNXR7538.
- H2O + L-tryptophan → Indole + Ammonium + Pyruvate in the cytosol. Tryptophanase (L-tryptophan) irreversible, no gene assigned.
- chorismate + Ammonium → anthranilate + H2O + H+ + Pyruvate in the cytosol. anthranilate synthase 2 (EC 4.1.3.27), encoded by (WGY_RS16375 and WGY_RS16370) or (WGY_RS21535 or WP_000052172.1). MetaNetX MNXR81688.
- 5-(beta-Formylethyl)-4,6-dihydroxypicolinate + H2O + NADP+ ⇌ 5-(beta-Carboxyethyl)-4,6-dihydroxypicolinate + 2 H+ + NADPH in the cytosol. 5-(2-Formylethyl)-4,6-dihydroxypicolinate: NADP+ Oxidoreductase, encoded by WGY_RS05200 or WP_001289165.1 or WP_000799946.1.
- 5-(beta-Formylethyl)-4,6-dihydroxypicolinate + H2O + NAD+ ⇌ 5-(beta-Carboxyethyl)-4,6-dihydroxypicolinate + 2 H+ + NADH in the cytosol. 5-(2-Formylethyl)-4,6-dihydroxypicolinate: NAD+ Oxidoreductase, encoded by WP_001289165.1 or WGY_RS05200 or WP_000799946.1.
- 2 3-hydroxyanthranilate + 4 O2 → Cinnavalininate + 2 Hydrogen peroxide + 4 H+ + 2 superoxide in the cytosol. Catalase (EC 1.11.1.6), encoded by WGY_RS14085 or WGY_RS02465. KEGG R02670.
- cis,cis-2-amino-3-(3-oxoprop-1-enyl)but-2-enedioate + H+ → 2-aminomuconate 6-semialdehyde(1-) + CO2 in the cytosol. Picolinic Acid Decarboxylase (EC 4.1.1.45), encoded by WP_001306318.1. Rhea 16560; KEGG R04323; MetaNetX MNXR102410.

Genes: WGY_RS02400, WP_001005578.1, WGY_RS10890, WP_000531924.1, WGY_RS02955, WP_000438702.1, WGY_RS11460, WP_000786523.1, WGY_RS07970, WP_000656030.1, WGY_RS16375, WGY_RS16370, WGY_RS21535, WP_000052172.1, WGY_RS05200, WP_001289165.1, WP_000799946.1, WGY_RS14085, WGY_RS02465, WGY_RS16380, WP_001306318.1, WGY_RS16385, WGY_RS16390, WGY_RS21370